One subsystem of GintestinalisAssemblageAWB (maureencarey/paradigm), a genome-scale metabolic model of an organism or community that the file does not name: 3 reactions and 3 genes.
The model file names no subsystems; reactions are grouped by the subsystem or pathway that their identifiers have in BiGG, VMH, KEGG or MetaCyc, so a group may be only a fragment of its pathway.

- D-Fructose 1-phosphate → Dihydroxyacetone phosphate + D-Glyceraldehyde in the cytosol. D Fructose 1 phosphate D glyceraldehyde 3 phosphate lyase (EC 4.1.2.13), encoded by GL50803_11043-t26_1-p1.
- GTP + H+ + D-Mannose 1-phosphate → GDP-D-mannose + Diphosphate in the cytosol. Mannose 1 phosphate guanylyltransferase (EC 2.7.7.13), encoded by GL50803_16598-t26_1-p1.
- D-Glucose + H+ + NADPH → NADP+ + D-Sorbitol in the cytosol. D sorbitol reductase (EC 1.1.1.21), encoded by GL50803_9008-t26_1-p1.

Subsystem: Fructose and mannose metabolism